One subsystem of Unconfirmed_Organism:_Acetitomaculum_ruminis_DSM_5522_SEED_model (opencobra/COBRA.papers), a genome-scale metabolic model of Acetitomaculum ruminis DSM 5522: 11 reactions and 9 genes.
The model file names no subsystems; reactions are grouped by the subsystem or pathway that their identifiers have in BiGG, VMH, KEGG or MetaCyc, so a group may be only a fragment of its pathway.

1. ATP 2 amino 4 hydroxy 6 hydroxymethyl 7 8 dihydropteridine 6 pyrophosphotransferase, EC 2.7.6.3
   ATP + 6-hydroxymethyl dihydropterin ⇌ AMP + H+ + 2-Amino-4-hydroxy-6-hydroxymethyl-7-8-dihydropteridinediphosphate  (cytosol_0)
   Genes: BM153_RS06335

2. 2 amino 4 hydroxy 6 hydroxymethyl 7 8 dihydropteridine diphosphate 4 aminobenzoate 2 amino 4 hydroxydihydropteridine 6 methenyltransferase, EC 2.5.1.15
   ABEE + 2-Amino-4-hydroxy-6-hydroxymethyl-7-8-dihydropteridinediphosphate → PPi + H+ + Dihydropteroate  (cytosol_0)
   Genes: BM153_RS06330

3. 2 amino 4 hydroxy 6 hydroxymethyl 7 8 dihydropteridine 4 aminobenzoate 2 amino 4 hydroxydihydropteridine 6 methenyltransferase, EC 2.5.1.15
   ABEE + 6-hydroxymethyl dihydropterin ⇌ H2O + Dihydropteroate  (cytosol_0)
   Genes: BM153_RS06330

4. 7,8-dihydropteroate:L-glutamate ligase (ADP-forming), EC 6.3.2.12, 6.3.2.17
   ATP + L-Glutamate + Dihydropteroate → ADP + Phosphate + H+ + Dihydrofolate  (cytosol_0)
   Genes: (BM153_RS09120 or BM153_RS06315) and (BM153_RS09120 or BM153_RS06315)

5. chorismate:L-glutamine aminotransferase, EC 2.6.1.85
   L-Glutamine + Chorismate ⇌ L-Glutamate + ADC  (cytosol_0)
   Genes: BM153_RS10380 or BM153_RS08105 or BM153_RS10385

6. Tetrahydrofolate:L-glutamate gamma-ligase (ADP-forming), EC 6.3.2.17
   ATP + L-Glutamate + Tetrahydrofolate → ADP + Phosphate + H+ + THF-L-glutamate  (cytosol_0)
   Genes: (BM153_RS06315 or BM153_RS09120) and (BM153_RS06315 or BM153_RS09120)

7. 4-amino-4-deoxychorismate pyruvate-lyase, EC 4.1.3.38
   ADC → Pyruvate + H+ + ABEE  (cytosol_0)
   Genes: BM153_RS10390

8. GTP 8 9 hydrolase, EC 3.5.4.16
   H2O + GTP → Formamidopyrimidine nucleoside triphosphate  (cytosol_0)
   Genes: BM153_RS06320

9. formamidopyrimidine nucleoside triphosphate amidohydrolase, EC 3.5.4.16
   H2O + Formamidopyrimidine nucleoside triphosphate ⇌ Formate + H+ + 2,5-Diaminopyrimidine nucleoside triphosphate  (cytosol_0)
   Genes: BM153_RS06320

10. 2 5 Diaminopyrimidine nucleoside triphosphate mutase, EC 3.5.4.16
   2,5-Diaminopyrimidine nucleoside triphosphate ⇌ 2,5-Diamino-6-(5'-triphosphoryl-3',4'-trihydroxy-2'-oxopentyl)- amino-4-oxopyrimidine  (cytosol_0)
   Genes: BM153_RS06320

11. 2 Amino 4 hydroxy 6 erythro 1 2 3 trihydroxypropyl dihydropteridine triphosphate hydrolase, EC 3.5.4.16
   2,5-Diamino-6-(5'-triphosphoryl-3',4'-trihydroxy-2'-oxopentyl)- amino-4-oxopyrimidine → H2O + 7,8-Dihydroneopterin 3'-triphosphate  (cytosol_0)
   Genes: BM153_RS06320

Genes: BM153_RS06330, BM153_RS06320, BM153_RS06335, BM153_RS10390, BM153_RS10380, BM153_RS08105, BM153_RS10385, BM153_RS09120, BM153_RS06315

Subsystem: Folate biosynthesis